Organism: Homo sapiens
Category: Metabolite Pathway / Metabolic

## Reactions
1. NADH + Dihydroxyacetone phosphate + Hydrogen Ion => NAD + Glycerol 3-phosphate; catalyst: Glycerol-3-phosphate dehydrogenase [NAD(+)], cytoplasmic (GPD1)
2. Decanoyl-CoA + Glycerol 3-phosphate => Coenzyme A + LPA(10:0/0:0); catalyst: Glycerol-3-phosphate acyltransferase 1, mitochondrial (GPAM)
3. Tridecanoyl-CoA + LPA(10:0/0:0) => Coenzyme A + PA(10:0/13:0); catalyst: 1-acyl-sn-glycerol-3-phosphate acyltransferase alpha (AGPAT1)
4. Water + PA(10:0/13:0) => DG(10:0/13:0/0:0) + Phosphate; catalyst: Phosphatidate phosphatase LPIN1 (LPIN1)
5. DG(10:0/13:0/0:0) + Isoeicosanoyl-CoA => Coenzyme A + TG(10:0/13:0/i-20:0); catalyst: Diacylglycerol O-acyltransferase 1 (DGAT1)

## Linked pathways
Glycolysis via Dihydroxyacetone phosphate

## Proteins
Glycerol-3-phosphate acyltransferase 1, mitochondrial (GPAM, Q9HCL2); Glycerol-3-phosphate dehydrogenase [NAD(+)], cytoplasmic (GPD1, P21695); 1-acyl-sn-glycerol-3-phosphate acyltransferase alpha (AGPAT1, Q99943); Diacylglycerol O-acyltransferase 1 (DGAT1, O75907); Phosphatidate phosphatase LPIN1 (LPIN1, Q14693)

## Metabolites
Coenzyme A; DG(10:0/13:0/0:0); Decanoyl-CoA; Dihydroxyacetone phosphate; Glycerol 3-phosphate; Hydrogen Ion; Isoeicosanoyl-CoA; LPA(10:0/0:0); NAD; NADH; PA(10:0/13:0); Phosphate; TG(10:0/13:0/i-20:0); Tridecanoyl-CoA; Water

## Description
A triglyceride (TG, triacylglycerol, TAG, or triacylglyceride) is an ester derived from glycerol and three fatty acids. Triglycerides are the main constituents of body fat in humans and other animals, as well as vegetable fat. They are also present in the blood to enable the bidirectional transference of adipose fat and blood glucose from the liver, and are a major component of human skin oils. (Wikipedia) De novo biosynthesis of triglycerides is also known as the phosphatidic acid pathway, and it is mainly associated with the liver and adipose tissue. All membrane-localized enzymes are coloured dark green in the image. First, dihydroxyacetone phosphate (or glycerone phosphate) from glycolysis is used by the cytosolic enzyme glycerol-3-phosphate dehydrogenase [NAD(+)] to synthesize sn-glycerol 3-phosphate. Second, the mitochondrial outer membrane enzyme glycerol-3-phosphate acyltransferase esterifies an acyl-group to the sn-1 position of sn-glycerol 3-phosphate to form 1-acyl-sn-glycerol 3-phosphate (lysophosphatidic acid or LPA). The next three steps are localized to the endoplasmic reticulum membrane. The enzyme 1-acyl-sn-glycerol-3-phosphate acyltransferase converts LPA into phosphatidic acid (1,2-diacyl-sn-glycerol 3-phosphate) by esterifying an acyl-group to the sn-2 position of the glycerol backbone. Next, magnesium-dependent phosphatidate phosphatase catalyzes the conversion of phosphatidic acid into diacylglycerol. Last, the enzyme diacylglycerol O-acyltransferase synthesizes triacylglycerol from diacylglycerol and a fatty acyl-CoA.

## References
PMID 18238778, PMID 21873652, PMID 16214399, PMID 8944226, PMID 24549054, PMID 7772607, PMID 14702039, PMID 17974005

Pathway: De Novo Triacylglycerol Biosynthesis TG(10:0/13:0/i-20:0) (SMP0031748, PW032647)